Vibrio_SEED_model (ashi198/FBA_analysis): Terpenoid backbone biosynthesis
Organism: an organism or community that the file does not name
14 reactions and 10 genes.
The model file names no subsystems; reactions are grouped by the subsystem or pathway that their identifiers have in BiGG, VMH, KEGG or MetaCyc, so a group may be only a fragment of its pathway.

1. dimethyallyl diphosphate:NADP+ oxidoreductase, EC 1.17.1.2
   NADPH + H+ + 1-Hydroxy-2-methyl-2-butenyl 4-diphosphate → H2O + NADP + DMAPP  (cytosol_0)
   Genes: fig|6666666.1014822.peg.1489

2. Isopentenyl-diphosphate delta3-delta2-isomerase, EC 5.3.3.2
   Isopentenyldiphosphate ⇌ DMAPP  (cytosol_0)
   Genes: fig|6666666.1014822.peg.1818

3. Dimethylallyl-diphosphate:isopentenyl-diphosphate, EC 2.5.1.1
   Isopentenyldiphosphate + DMAPP → PPi + H+ + Geranyldiphosphate  (cytosol_0)
   Genes: fig|6666666.1014822.peg.2307 and fig|6666666.1014822.peg.1649 and fig|6666666.1014822.peg.2307 and unknown gene

4. Geranyl-diphosphate:isopentenyl-diphosphate geranyltrans-transferase, EC 2.5.1.10
   Isopentenyldiphosphate + Geranyldiphosphate → PPi + H+ + Farnesyldiphosphate  (cytosol_0)
   Genes: (fig|6666666.1014822.peg.1649 and fig|6666666.1014822.peg.2307 and fig|6666666.1014822.peg.2307 and unknown gene) or fig|6666666.1014822.peg.2307

5. trans trans Farnesyl diphosphate isopentenyl diphosphate farnesyltranstransferase, EC 2.5.1.29
   Isopentenyldiphosphate + Farnesyldiphosphate → PPi + H+ + Geranylgeranyl diphosphate  (cytosol_0)
   Genes: fig|6666666.1014822.peg.1649

6. Undecaprenyl diphosphate synthase, EC 2.5.1.31
   8 Isopentenyldiphosphate + Farnesyldiphosphate ⇌ 8 PPi + 8 H+ + Bactoprenyl diphosphate  (cytosol_0)
   Genes: fig|6666666.1014822.peg.2359

7. 1-Deoxy-D-xylulose-5-phosphate isomeroreductase, EC 1.1.1.267
   NADP + 2-C-methyl-D-erythritol4-phosphate ⇌ NADPH + H+ + 1-deoxy-D-xylulose5-phosphate  (cytosol_0)
   Genes: fig|6666666.1014822.peg.2361

8. 1-hydroxy-2-methyl-2-(E)-butenyl 4-diphosphate reductase (dmpp), EC 1.17.1.2
   NADH + H+ + 1-Hydroxy-2-methyl-2-butenyl 4-diphosphate → H2O + NAD + DMAPP  (cytosol_0)
   Genes: fig|6666666.1014822.peg.1489

9. isopentenyl diphosphate NAD plus oxidoreductase, EC 1.17.1.2
   NADH + H+ + 1-Hydroxy-2-methyl-2-butenyl 4-diphosphate → H2O + NAD + Isopentenyldiphosphate  (cytosol_0)
   Genes: fig|6666666.1014822.peg.1489

10. Mevalonate NAD plus oxidoreductase CoA acetylating, EC 1.1.1.88
   2 NAD + CoA + Mevalonic acid ⇌ 2 NADH + 2 H+ + HMG-CoA  (cytosol_0)
   Genes: fig|6666666.1014822.peg.5023

11. CTP: 2-C-Methyl-D-erythritol 4-phosphate cytidylyltransferase, EC 2.7.7.60
   CTP + 2-C-methyl-D-erythritol4-phosphate ⇌ PPi + 4--cytidine5-diphospho-2-C-methyl-D-erythritol  (cytosol_0)
   Genes: fig|6666666.1014822.peg.2098

12. ATP 4 Cytidine 5 diphospho 2 C methyl D erythritol 2 phosphotransferase, EC 2.7.1.148
   ATP + 4--cytidine5-diphospho-2-C-methyl-D-erythritol ⇌ ADP + H+ + 2-phospho-4--cytidine5-diphospho-2-C-methyl-D-erythritol  (cytosol_0)
   Genes: fig|6666666.1014822.peg.4234

13. 2 Phospho 4 cytidine 5 diphospho 2 C methyl D erythritol CMP lyase cyclizing, EC 4.6.1.12
   2-phospho-4--cytidine5-diphospho-2-C-methyl-D-erythritol ⇌ CMP + 2-C-methyl-D-erythritol2-4-cyclodiphosphate  (cytosol_0)
   Genes: fig|6666666.1014822.peg.2099

14. isopentenyl-diphosphate:NAD(P)+ oxidoreductase, EC 1.17.1.2
   NADPH + H+ + 1-Hydroxy-2-methyl-2-butenyl 4-diphosphate → H2O + NADP + Isopentenyldiphosphate  (cytosol_0)
   Genes: fig|6666666.1014822.peg.1489